A KEGG organism pathway
Organism: Marinobacter nauticus ATCC 49840 (Prokaryotes > Bacteria > other Gammaproteobacteria > Marinobacter) (part 3 of 3)
The steps and any description are KEGG's general ones. This genome's genes are matched to them by orthology.

Further reactions
  CDP-diacylglycerol <=> Phosphatidylserine. CDP-diacylglycerol + L-Serine <=> CMP + Phosphatidylserine (R01800, EC 2.7.8.8). Catalysed by CDP-diacylglycerol---serine O-phosphatidyltransferase: pssA (MARHY0757).
  Phosphatidylserine <=> Phosphatidylethanolamine. Phosphatidylserine <=> Phosphatidylethanolamine + CO2 (R02055, EC 4.1.1.65). Catalysed by phosphatidylserine decarboxylase: psd (MARHY2668).
  Phosphatidate <=> CDP-diacylglycerol. CTP + Phosphatidate <=> Diphosphate + CDP-diacylglycerol (R01799, EC 2.7.7.41). Catalysed by phosphatidate cytidylyltransferase: cdsA (MARHY2468).
  Phosphatidate <=> 1-Acyl-sn-glycerol 3-phosphate. Phosphatidate + CoA <=> 1-Acyl-sn-glycerol 3-phosphate + Acyl-CoA (R02241, EC 2.3.1.51). Catalysed by 1-acyl-sn-glycerol-3-phosphate acyltransferase: MARHY3235, patB (MARHY3591); TAG lipase / steryl ester hydrolase / phospholipase A2 / LPA acyltransferase: MARHY1696.
  Links Triacylglycerol and 1,2-Diacyl-sn-glycerol. Triacylglycerol + CoA <=> 1,2-Diacyl-sn-glycerol + Acyl-CoA (R02251, EC 2.3.1.20). Catalysed by wax synthase / diacylglycerol O-acyltransferase: wax-dgaT (MARHY0163), MARHY0721, MARHY3006, MARHY3214, MARHY3290.
  Phosphatidylcholine <=> (9Z,12Z,15Z)-Octadecatrienoic acid. Phosphatidylcholine + H2O <=> 1-Acyl-sn-glycero-3-phosphocholine + (9Z,12Z,15Z)-Octadecatrienoic acid (R07859, EC 3.1.1.4). Catalysed by phospholipase A1/A2: MARHY0367; TAG lipase / steryl ester hydrolase / phospholipase A2 / LPA acyltransferase: MARHY1696.
  Phosphatidylcholine <=> (9Z,12Z,15Z)-Octadecatrienoic acid. Phosphatidylcholine + H2O <=> 2-Acyl-sn-glycero-3-phosphocholine + (9Z,12Z,15Z)-Octadecatrienoic acid (R07860, EC 3.1.1.32). Catalysed by phospholipase A1/A2: MARHY0367.
  ADP <=> ATP. ATP + NDP <=> ADP + Nucleoside triphosphate (R00331, EC 2.7.4.6). Catalysed by nucleoside-diphosphate kinase: ndk (MARHY2158).
  L-Glutamate 5-semialdehyde <=> L-Glutamyl 5-phosphate. L-Glutamate 5-semialdehyde + Orthophosphate + NADP+ <=> L-Glutamyl 5-phosphate + NADPH + H+ (R03313, EC 1.2.1.41). Catalysed by glutamate-5-semialdehyde dehydrogenase: proA (MARHY0829).
  N-Acetyl-L-glutamate 5-semialdehyde <=> N-Acetyl-L-glutamate 5-phosphate. N-Acetyl-L-glutamate 5-semialdehyde + Orthophosphate + NADP+ <=> N-Acetyl-L-glutamate 5-phosphate + NADPH + H+ (R03443, EC 1.2.1.38). Catalysed by N-acetyl-gamma-glutamyl-phosphate reductase: argC (MARHY0546).
  L-Ornithine <=> Putrescine. L-Ornithine <=> Putrescine + CO2 (R00670, EC 4.1.1.17). Catalysed by ornithine decarboxylase: MARHY0063.
  S-Adenosylmethioninamine + Putrescine <=> Spermidine. S-Adenosylmethioninamine + Putrescine <=> 5'-Methylthioadenosine + Spermidine (R01920, EC 2.5.1.16). Catalysed by spermidine synthase: speE (MARHY0434).
  sn-Glycerol 3-phosphate <=> Glycerone phosphate. sn-Glycerol 3-phosphate + NAD+ <=> Glycerone phosphate + NADH + H+ (R00842, EC 1.1.1.94). Catalysed by glycerol-3-phosphate dehydrogenase (NAD(P)+): gpsA (MARHY1794).
  sn-Glycerol 3-phosphate <=> Glycerone phosphate. sn-Glycerol 3-phosphate + NADP+ <=> Glycerone phosphate + NADPH + H+ (R00844, EC 1.1.1.94). Catalysed by glycerol-3-phosphate dehydrogenase (NAD(P)+): gpsA.
  sn-Glycerol 3-phosphate <=> Glycerone phosphate. sn-Glycerol 3-phosphate + FAD <=> Glycerone phosphate + FADH2 (R00848, EC 1.1.5.3). Catalysed by glycerol-3-phosphate dehydrogenase: glpD (MARHY1477), glpD (MARHY2047).
  sn-Glycerol 3-phosphate <=> 1-Acyl-sn-glycerol 3-phosphate. sn-Glycerol 3-phosphate + Acyl-CoA <=> 1-Acyl-sn-glycerol 3-phosphate + CoA (R00851, EC 2.3.1.15). Catalysed by glycerol-3-phosphate O-acyltransferase: plsB (MARHY1000).
  sn-Glycerol 3-phosphate <=> 1-Acyl-sn-glycerol 3-phosphate. Acyl phosphate + sn-Glycerol 3-phosphate <=> 1-Acyl-sn-glycerol 3-phosphate + Orthophosphate (R12241, EC 2.3.1.275). Catalysed by acyl phosphate:glycerol-3-phosphate acyltransferase: conserved hypothetical protein (MARHY0517).
  D-Ribulose 5-phosphate <=> D-Xylulose 5-phosphate (R01529, EC 5.1.3.1). Catalysed by ribulose-phosphate 3-epimerase: rpe (MARHY3414).
  2-Polyprenyl-6-methoxyphenol <=> 2-Polyprenyl-6-methoxy-1,4-benzoquinone. 2-Polyprenyl-6-methoxyphenol + Oxygen <=> 2-Polyprenyl-6-methoxy-1,4-benzoquinone + H2O (R08773, EC 1.14.13.-). Catalysed by 2-octaprenyl-6-methoxyphenol hydroxylase: ubiH.
  2-Polyprenyl-6-methoxy-1,4-benzoquinone <=> 2-Polyprenyl-3-methyl-6-methoxy-1,4-benzoquinone. 2-Polyprenyl-6-methoxy-1,4-benzoquinone + S-Adenosyl-L-methionine <=> 2-Polyprenyl-3-methyl-6-methoxy-1,4-benzoquinone + S-Adenosyl-L-homocysteine (R08774). Catalysed by demethylmenaquinone methyltransferase / 2-methoxy-6-polyprenyl-1,4-benzoquinol methylase: ubiE.
  2-Polyprenyl-3-methyl-6-methoxy-1,4-benzoquinone <=> 2-Polyprenyl-3-methyl-5-hydroxy-6-methoxy-1,4-benzoquinone. 2-Polyprenyl-3-methyl-6-methoxy-1,4-benzoquinone + Reduced acceptor + Oxygen <=> 2-Polyprenyl-3-methyl-5-hydroxy-6-methoxy-1,4-benzoquinone + Acceptor + H2O (R08775, EC 1.14.13.-). Catalysed by 3-demethoxyubiquinol 3-hydroxylase: ubiF.
  D-Fructose 6-phosphate <=> D-Fructose 1,6-bisphosphate. ATP + D-Fructose 6-phosphate <=> ADP + D-Fructose 1,6-bisphosphate (R00756, EC 2.7.1.11). Catalysed by ATP-dependent phosphofructokinase / diphosphate-dependent phosphofructokinase: MARHY0845.
  D-Fructose 1,6-bisphosphate <=> Glycerone phosphate + D-Glyceraldehyde 3-phosphate (R01068, EC 4.1.2.13). Catalysed by fructose-bisphosphate aldolase, class I: MARHY2220; fructose-bisphosphate aldolase, class II: fda (MARHY2976).
  D-Glyceraldehyde 3-phosphate <=> Glycerone phosphate (R01015, EC 5.3.1.1). Catalysed by triosephosphate isomerase (TIM): tpiA (MARHY3195).
  D-Glyceraldehyde 3-phosphate <=> 3-Phospho-D-glyceroyl phosphate. D-Glyceraldehyde 3-phosphate + Orthophosphate + NAD+ <=> 3-Phospho-D-glyceroyl phosphate + NADH + H+ (R01061, EC 1.2.1.12). Catalysed by glyceraldehyde 3-phosphate dehydrogenase (phosphorylating): gap (MARHY1373).
  D-Glyceraldehyde 3-phosphate + D-Fructose 6-phosphate <=> D-Erythrose 4-phosphate + D-Xylulose 5-phosphate. D-Fructose 6-phosphate + D-Glyceraldehyde 3-phosphate <=> D-Erythrose 4-phosphate + D-Xylulose 5-phosphate (R01067, EC 2.2.1.1). Catalysed by transketolase: tktA (MARHY2979).
  D-Glyceraldehyde 3-phosphate + Sedoheptulose 7-phosphate <=> D-Xylulose 5-phosphate + D-Ribose 5-phosphate. Sedoheptulose 7-phosphate + D-Glyceraldehyde 3-phosphate <=> D-Ribose 5-phosphate + D-Xylulose 5-phosphate (R01641, EC 2.2.1.1). Catalysed by transketolase: tktA.
  D-Ribose 5-phosphate <=> 5-Phospho-alpha-D-ribose 1-diphosphate. ATP + D-Ribose 5-phosphate <=> AMP + 5-Phospho-alpha-D-ribose 1-diphosphate (R01049, EC 2.7.6.1). Catalysed by ribose-phosphate pyrophosphokinase: prsA (MARHY0877).
  D-Ribose 5-phosphate <=> D-Ribulose 5-phosphate (R01056, EC 5.3.1.6). Catalysed by ribose 5-phosphate isomerase A: rpiA (MARHY3318).
  D-Glyceraldehyde 3-phosphate + Sedoheptulose 7-phosphate <=> D-Erythrose 4-phosphate + D-Fructose 6-phosphate. Sedoheptulose 7-phosphate + D-Glyceraldehyde 3-phosphate <=> D-Erythrose 4-phosphate + D-Fructose 6-phosphate (R08575, EC 2.2.1.2). Catalysed by transaldolase: talB (MARHY1386).
  D-Fructose 6-phosphate <=> D-Fructose 1,6-bisphosphate. Diphosphate + D-Fructose 6-phosphate <=> Orthophosphate + D-Fructose 1,6-bisphosphate (R00764, EC 2.7.1.90). Catalysed by ATP-dependent phosphofructokinase / diphosphate-dependent phosphofructokinase: MARHY0845.
  2-Oxoadipate <=> Glutaryl-CoA. 2-Oxoadipate + CoA + NAD+ <=> Glutaryl-CoA + CO2 + NADH + H+ (R01933, EC 1.2.1.-). Catalysed by dihydrolipoyl dehydrogenase: MARHY1964, lpd, MARHY3382; 2-oxoglutarate dehydrogenase E2 component (dihydrolipoamide succinyltransferase): sucB.
  Indole <=> L-Tryptophan. L-Serine + Indole <=> L-Tryptophan + H2O (R00674, EC 4.2.1.20). Catalysed by tryptophan synthase alpha chain: trpA; tryptophan synthase beta chain: trpB; tryptophan synthase beta chain: trpB.
  S-Adenosyl-L-methionine <=> S-Adenosylmethioninamine. S-Adenosyl-L-methionine + H+ <=> S-Adenosylmethioninamine + CO2 (R00178, EC 4.1.1.50). Catalysed by S-adenosylmethionine decarboxylase: speD (MARHY3452).
  L-Arginine <=> Agmatine. L-Arginine <=> Agmatine + CO2 (R00566, EC 4.1.1.19). Catalysed by arginine decarboxylase: speA (MARHY0433).
  Prephenate <=> 3-(4-Hydroxyphenyl)pyruvate. Prephenate + NAD+ <=> 3-(4-Hydroxyphenyl)pyruvate + CO2 + NADH + H+ (R01728, EC 1.3.1.12). Catalysed by cyclohexadieny/prephenate dehydrogenase / 3-phosphoshikimate 1-carboxyvinyltransferase: MARHY2256.
  Isocitrate <=> Oxalosuccinate. Isocitrate + NADP+ <=> Oxalosuccinate + NADPH + H+ (R01899, EC 1.1.1.42). Catalysed by isocitrate dehydrogenase: idh (MARHY0078).
  Oxalosuccinate <=> 2-Oxoglutarate. Oxalosuccinate <=> 2-Oxoglutarate + CO2 (R00268, EC 1.1.1.42). Catalysed by isocitrate dehydrogenase: idh.
  (S)-Malate <=> Oxaloacetate. (S)-Malate + Quinone <=> Oxaloacetate + Hydroquinone (R00361, EC 1.1.5.4). Catalysed by malate dehydrogenase (quinone): mqo (MARHY0330), mqo (MARHY2008), mqo (MARHY3232).
  (S)-Malate <=> Fumarate. (S)-Malate <=> Fumarate + H2O (R01082, EC 4.2.1.2). Catalysed by fumarate hydratase, class I: fumA (MARHY1265); fumarate hydratase, class II: fumC (MARHY3242).
  D-Glucose 1-phosphate <=> alpha-D-Glucose 6-phosphate (R00959, EC 5.4.2.2). Catalysed by phosphomannomutase / phosphoglucomutase: MARHY3461.
  alpha-D-Glucose 6-phosphate <=> beta-D-Glucose 6-phosphate (R02739, EC 5.1.3.15, 5.3.1.9). Catalysed by glucose-6-phosphate 1-epimerase: MARHY1669; glucose-6-phosphate isomerase: pgi (MARHY0520).
  beta-D-Glucose 6-phosphate <=> D-Glucono-1,5-lactone 6-phosphate. beta-D-Glucose 6-phosphate + NADP+ <=> D-Glucono-1,5-lactone 6-phosphate + NADPH + H+ (R02736, EC 1.1.1.363, 1.1.1.49). Catalysed by glucose-6-phosphate 1-dehydrogenase: zwf (MARHY1470).
  D-Glucono-1,5-lactone 6-phosphate <=> 6-Phospho-D-gluconate. D-Glucono-1,5-lactone 6-phosphate + H2O <=> 6-Phospho-D-gluconate (R02035, EC 3.1.1.31). Catalysed by 6-phosphogluconolactonase: pgl (MARHY1471).
  beta-D-Glucose 6-phosphate <=> D-Glucono-1,5-lactone 6-phosphate. beta-D-Glucose 6-phosphate + NAD+ <=> D-Glucono-1,5-lactone 6-phosphate + NADH + H+ (R10907, EC 1.1.1.363). Catalysed by glucose-6-phosphate 1-dehydrogenase: zwf.
  alpha-D-Glucose 6-phosphate <=> beta-D-Fructose 6-phosphate (R02740, EC 5.3.1.9). Catalysed by glucose-6-phosphate isomerase: pgi.
  alpha-D-Glucose 6-phosphate <=> D-Fructose 6-phosphate (R13199, EC 5.3.1.9). Catalysed by glucose-6-phosphate isomerase: pgi.
  D-Glucose 1-phosphate <=> D-Glucose 6-phosphate (R08639, EC 5.4.2.2). Catalysed by phosphomannomutase / phosphoglucomutase: MARHY3461.
  D-Glucose 6-phosphate <=> D-Glucose. ATP + D-Glucose <=> ADP + D-Glucose 6-phosphate (R00299, EC 2.7.1.2). Catalysed by glucokinase: glk (MARHY1475).
  D-Glucose 6-phosphate <=> D-Fructose 6-phosphate (R00771, EC 5.3.1.9). Catalysed by glucose-6-phosphate isomerase: pgi.
  1D-myo-Inositol 3-phosphate <=> myo-Inositol. 1D-myo-Inositol 3-phosphate + H2O <=> myo-Inositol + Orthophosphate (R01187, EC 3.1.3.25). Catalysed by myo-inositol-1(or 4)-monophosphatase: MARHY2163, suhB (MARHY3399).
  Starch <=> D-Glucose 1-phosphate. Starch + Orthophosphate <=> Amylose + D-Glucose 1-phosphate (R02111, EC 2.4.1.1). Catalysed by glycogen phosphorylase: glgP (MARHY1835), glgP (MARHY1843); 4-alpha-glucanotransferase: malQ (MARHY1840).
  L-Homoserine <=> O-Succinyl-L-homoserine. Succinyl-CoA + L-Homoserine <=> CoA + O-Succinyl-L-homoserine (R01777, EC 2.3.1.46). Catalysed by homoserine O-acetyltransferase/O-succinyltransferase: metX (MARHY0447).
  Succinate <=> Succinyl-CoA. ATP + Succinate + CoA <=> ADP + Orthophosphate + Succinyl-CoA (R00405, EC 6.2.1.5). Catalysed by succinyl-CoA synthetase alpha subunit: sucD (MARHY2120); succinyl-CoA synthetase beta subunit: sucC (MARHY2121).
  Succinate <=> Fumarate. Quinone + Succinate <=> Hydroquinone + Fumarate (R02164, EC 1.3.5.1). Catalysed by succinate dehydrogenase flavoprotein subunit: sdhA (MARHY2126); succinate dehydrogenase iron-sulfur subunit: sdhB (MARHY2125); succinate dehydrogenase cytochrome b subunit: sdhC (MARHY2128); succinate dehydrogenase membrane anchor subunit: sdhD (MARHY2127).
  L-Threonine <=> 2-Oxobutanoate. L-Threonine <=> 2-Oxobutanoate + Ammonia (R00996, EC 4.3.1.19). Catalysed by threonine dehydratase: ilvA.
  beta-Citronellol <=> (R)-(+)-Citronellal. beta-Citronellol + NAD+ <=> (R)-(+)-Citronellal + NADH + H+ (R10125, EC 1.1.1.-). Catalysed by citronellol/citronellal dehydrogenase: MARHY2690; citronellol/citronellal dehydrogenase: putative short-chain dehydrogenase (MARHY2696).
  Fe-coproporphyrin III <=> Coproporphyrin III. Fe-coproporphyrin III + 2 H+ <=> Coproporphyrin III + Fe2+ (R11329, EC 4.99.1.9). Catalysed by protoporphyrin/coproporphyrin ferrochelatase: hemH.
  Aminofructose 6-phosphate <=> Iminoerythrose 4-phosphate. Aminofructose 6-phosphate + D-Ribose 5-phosphate <=> Iminoerythrose 4-phosphate + Sedoheptulose 7-phosphate (R06590, EC 2.2.1.1). Catalysed by transketolase: tktA.
  AMP <=> ADP. ATP + AMP <=> 2 ADP (R00127, EC 2.7.4.3). Catalysed by adenylate kinase: adk (MARHY0996).
  IMP <=> 1-(5'-Phosphoribosyl)-5-formamido-4-imidazolecarboxamide. IMP + H2O <=> 1-(5'-Phosphoribosyl)-5-formamido-4-imidazolecarboxamide (R01127, EC 3.5.4.10). Catalysed by phosphoribosylaminoimidazolecarboxamide formyltransferase / IMP cyclohydrolase: purH (MARHY3333).
  IMP <=> Xanthosine 5'-phosphate. IMP + NAD+ + H2O <=> Xanthosine 5'-phosphate + NADH + H+ (R01130, EC 1.1.1.205). Catalysed by IMP dehydrogenase: guaB (MARHY1581).
  Xanthosine 5'-phosphate <=> Xanthine. Xanthosine 5'-phosphate + Diphosphate <=> Xanthine + 5-Phospho-alpha-D-ribose 1-diphosphate (R02142, EC 2.4.2.8). Catalysed by hypoxanthine phosphoribosyltransferase: MARHY3496.
  Xanthosine 5'-phosphate <=> Xanthosine. Xanthosine 5'-phosphate + H2O <=> Xanthosine + Orthophosphate (R02719, EC 3.1.3.5). Catalysed by 5'/3'-nucleotidase: surE (MARHY2362); 5'-nucleotidase / UDP-sugar diphosphatase: MARHY0317.
  Xanthosine <=> Xanthine. Xanthosine + Orthophosphate <=> Xanthine + alpha-D-Ribose 1-phosphate (R02297, EC 2.4.2.1). Catalysed by purine/pyrimidine-nucleoside phosphorylase: MARHY2754.
  L-Asparagine <=> L-Aspartate. L-Asparagine + H2O <=> L-Aspartate + Ammonia (R00485, EC 3.5.1.1). Catalysed by L-asparaginase: MARHY3507.
  Sulfate <=> Adenylyl sulfate. ATP + Sulfate <=> Diphosphate + Adenylyl sulfate (R00529, EC 2.7.7.4). Catalysed by sulfate adenylyltransferase subunit 1: cysN (MARHY2622); sulfate adenylyltransferase subunit 2: cysD (MARHY2621).
  L-Asparagine <=> L-Aspartate. ATP + L-Aspartate + L-Glutamine + H2O <=> AMP + Diphosphate + L-Asparagine + L-Glutamate (R00578, EC 6.3.5.4). Catalysed by asparagine synthase (glutamine-hydrolysing): MARHY1655.
  N-Acetylornithine <=> L-Ornithine. N-Acetylornithine + H2O <=> Acetate + L-Ornithine (R00669, EC 3.5.1.16). Catalysed by acetylornithine deacetylase: argE (MARHY3458).
  Ethanol <=> Acetaldehyde. Ethanol + NADP+ <=> Acetaldehyde + NADPH + H+ (R00746, EC 1.1.1.2). Catalysed by alcohol dehydrogenase (NADP+): yahK (MARHY2017), MARHY2916.
  Ethanol <=> Acetaldehyde. Ethanol + NAD+ <=> Acetaldehyde + NADH + H+ (R00754, EC 1.1.1.1). Catalysed by alcohol dehydrogenase: MARHY2231; S-(hydroxymethyl)glutathione dehydrogenase / alcohol dehydrogenase: frmA (MARHY0268), frmA (MARHY0975).
  5-Phosphoribosylamine <=> 5-Phospho-alpha-D-ribose 1-diphosphate. 5-Phosphoribosylamine + Diphosphate + L-Glutamate <=> L-Glutamine + 5-Phospho-alpha-D-ribose 1-diphosphate + H2O (R01072, EC 2.4.2.14). Catalysed by amidophosphoribosyltransferase: purF (MARHY1734).
  L-Leucine <=> 4-Methyl-2-oxopentanoate. L-Leucine + H2O + NAD+ <=> 4-Methyl-2-oxopentanoate + Ammonia + NADH + H+ (R01088, EC 1.4.1.9). Catalysed by leucine dehydrogenase: leuDH.
  L-Leucine <=> 4-Methyl-2-oxopentanoate. L-Leucine + 2-Oxoglutarate <=> 4-Methyl-2-oxopentanoate + L-Glutamate (R01090, EC 2.6.1.42). Catalysed by branched-chain amino acid aminotransferase: ilvE.
  Butanoyl-CoA <=> Crotonoyl-CoA. Butanoyl-CoA + FAD <=> FADH2 + Crotonoyl-CoA (R01175, EC 1.3.8.7). Catalysed by acyl-CoA dehydrogenase: MARHY1022, acdA (MARHY3319).
  beta-D-Glucose <=> beta-D-Glucose 6-phosphate. ATP + beta-D-Glucose <=> ADP + beta-D-Glucose 6-phosphate (R01600, EC 2.7.1.2). Catalysed by glucokinase: glk.
  alpha-D-Glucose <=> alpha-D-Glucose 6-phosphate. ATP + alpha-D-Glucose <=> ADP + alpha-D-Glucose 6-phosphate (R01786, EC 2.7.1.2). Catalysed by glucokinase: glk.
  (S)-3-Hydroxybutanoyl-CoA <=> Acetoacetyl-CoA. (S)-3-Hydroxybutanoyl-CoA + NAD+ <=> Acetoacetyl-CoA + NADH + H+ (R01975, EC 1.1.1.35). Catalysed by 3-hydroxyacyl-CoA dehydrogenase / enoyl-CoA hydratase / 3-hydroxybutyryl-CoA epimerase: fadJ (MARHY2411); 3-hydroxyacyl-CoA dehydrogenase / enoyl-CoA hydratase / 3-hydroxybutyryl-CoA epimerase / enoyl-CoA isomerase: fadB (MARHY2136).
  Long-chain acyl-CoA <=> Long-chain alcohol. Long-chain acyl-CoA + 2 NADPH + 2 H+ <=> Long-chain alcohol + 2 NADP+ + CoA (R10104, EC 1.2.1.84). Catalysed by alcohol-forming fatty acyl-CoA reductase: MARHY1008; alcohol-forming fatty acyl-CoA reductase: MARHY2429.
  Long-chain alcohol <=> Wax ester. Long-chain acyl-CoA + Long-chain alcohol <=> CoA + Wax ester (R13459, EC 2.3.1.75). Catalysed by wax synthase / diacylglycerol O-acyltransferase: wax-dgaT, MARHY0721, MARHY3006, MARHY3214, MARHY3290.
  (S)-3-Hydroxybutanoyl-CoA <=> Crotonoyl-CoA. (S)-3-Hydroxybutanoyl-CoA <=> Crotonoyl-CoA + H2O (R03026, EC 4.2.1.17). Catalysed by 3-hydroxyacyl-CoA dehydrogenase / enoyl-CoA hydratase / 3-hydroxybutyryl-CoA epimerase: fadJ; 3-hydroxyacyl-CoA dehydrogenase / enoyl-CoA hydratase / 3-hydroxybutyryl-CoA epimerase / enoyl-CoA isomerase: fadB.
  (S)-2-Methylbutanoyl-CoA <=> 2-Methylbut-2-enoyl-CoA. (S)-2-Methylbutanoyl-CoA + Acceptor <=> 2-Methylbut-2-enoyl-CoA + Reduced acceptor (R03172, EC 1.3.8.7). Catalysed by acyl-CoA dehydrogenase: MARHY1022, acdA.
  Links (S)-2-Methylbutanoyl-CoA and CoA. (S)-2-Methylbutanoyl-CoA + Enzyme N6-(dihydrolipoyl)lysine <=> CoA + [Dihydrolipoyllysine-residue (2-methylpropanoyl)transferase] S-(2-methylbutanoyl)dihydrolipoyllysine (R03174, EC 2.3.1.168). Catalysed by 2-oxoisovalerate dehydrogenase E2 component (dihydrolipoyl transacylase): dbT (MARHY2011).
  5-Phosphoribosylamine <=> 5'-Phosphoribosylglycinamide. ATP + 5-Phosphoribosylamine + Glycine <=> ADP + Orthophosphate + 5'-Phosphoribosylglycinamide (R04144, EC 6.3.4.13). Catalysed by phosphoribosylamine---glycine ligase: purD (MARHY3334).
  5'-Phosphoribosylglycinamide <=> 5'-Phosphoribosyl-N-formylglycinamide. 10-Formyltetrahydrofolate + 5'-Phosphoribosylglycinamide <=> Tetrahydrofolate + 5'-Phosphoribosyl-N-formylglycinamide (R04325, EC 2.1.2.2). Catalysed by phosphoribosylglycinamide formyltransferase 1: purN (MARHY2342).
  5'-Phosphoribosyl-N-formylglycinamide <=> 2-(Formamido)-N1-(5'-phosphoribosyl)acetamidine. ATP + 5'-Phosphoribosyl-N-formylglycinamide + L-Glutamine + H2O <=> ADP + Orthophosphate + 2-(Formamido)-N1-(5'-phosphoribosyl)acetamidine + L-Glutamate (R04463, EC 6.3.5.3). Catalysed by phosphoribosylformylglycinamidine synthase: purL (MARHY2405).
  2-(Formamido)-N1-(5'-phosphoribosyl)acetamidine <=> Aminoimidazole ribotide. ATP + 2-(Formamido)-N1-(5'-phosphoribosyl)acetamidine <=> ADP + Orthophosphate + Aminoimidazole ribotide (R04208, EC 6.3.3.1). Catalysed by phosphoribosylformylglycinamidine cyclo-ligase: purM (MARHY2341).
  Aminoimidazole ribotide <=> 5-Carboxyamino-1-(5-phospho-D-ribosyl)imidazole. ATP + Aminoimidazole ribotide + HCO3- <=> ADP + Orthophosphate + 5-Carboxyamino-1-(5-phospho-D-ribosyl)imidazole (R07404, EC 6.3.4.18). Catalysed by 5-(carboxyamino)imidazole ribonucleotide synthase: purK (MARHY1280).
  5-Carboxyamino-1-(5-phospho-D-ribosyl)imidazole <=> 1-(5-Phospho-D-ribosyl)-5-amino-4-imidazolecarboxylate (R07405, EC 5.4.99.18). Catalysed by 5-(carboxyamino)imidazole ribonucleotide mutase: purE (MARHY1281).
  1-(5-Phospho-D-ribosyl)-5-amino-4-imidazolecarboxylate <=> 1-(5'-Phosphoribosyl)-5-amino-4-(N-succinocarboxamide)-imidazole. ATP + 1-(5-Phospho-D-ribosyl)-5-amino-4-imidazolecarboxylate + L-Aspartate <=> ADP + Orthophosphate + 1-(5'-Phosphoribosyl)-5-amino-4-(N-succinocarboxamide)-imidazole (R04591, EC 6.3.2.6). Catalysed by phosphoribosylaminoimidazole-succinocarboxamide synthase: purC (MARHY1606).
  1-(5'-Phosphoribosyl)-5-amino-4-(N-succinocarboxamide)-imidazole <=> 1-(5'-Phosphoribosyl)-5-amino-4-imidazolecarboxamide. 1-(5'-Phosphoribosyl)-5-amino-4-(N-succinocarboxamide)-imidazole <=> Fumarate + 1-(5'-Phosphoribosyl)-5-amino-4-imidazolecarboxamide (R04559, EC 4.3.2.2). Catalysed by adenylosuccinate lyase: purB (MARHY1542).
  1-(5'-Phosphoribosyl)-5-amino-4-imidazolecarboxamide <=> 1-(5'-Phosphoribosyl)-5-formamido-4-imidazolecarboxamide. 10-Formyltetrahydrofolate + 1-(5'-Phosphoribosyl)-5-amino-4-imidazolecarboxamide <=> Tetrahydrofolate + 1-(5'-Phosphoribosyl)-5-formamido-4-imidazolecarboxamide (R04560, EC 2.1.2.3). Catalysed by phosphoribosylaminoimidazolecarboxamide formyltransferase / IMP cyclohydrolase: purH.
  5'-Phosphoribosylglycinamide <=> 5'-Phosphoribosyl-N-formylglycinamide. Formate + ATP + 5'-Phosphoribosylglycinamide <=> ADP + Orthophosphate + 5'-Phosphoribosyl-N-formylglycinamide (R06974, EC 6.3.1.21). Catalysed by phosphoribosylglycinamide formyltransferase 2: purT (MARHY2400).
  (2S,3S)-3-Hydroxy-2-methylbutanoyl-CoA <=> 2-Methylacetoacetyl-CoA. (2S,3S)-3-Hydroxy-2-methylbutanoyl-CoA + NAD+ <=> 2-Methylacetoacetyl-CoA + NADH + H+ (R04203, EC 1.1.1.35). Catalysed by 3-hydroxyacyl-CoA dehydrogenase / enoyl-CoA hydratase / 3-hydroxybutyryl-CoA epimerase: fadJ; 3-hydroxyacyl-CoA dehydrogenase / enoyl-CoA hydratase / 3-hydroxybutyryl-CoA epimerase / enoyl-CoA isomerase: fadB.
  (2S,3S)-3-Hydroxy-2-methylbutanoyl-CoA <=> 2-Methylbut-2-enoyl-CoA. (2S,3S)-3-Hydroxy-2-methylbutanoyl-CoA <=> 2-Methylbut-2-enoyl-CoA + H2O (R04204, EC 4.2.1.17). Catalysed by 3-hydroxyacyl-CoA dehydrogenase / enoyl-CoA hydratase / 3-hydroxybutyryl-CoA epimerase: fadJ; 3-hydroxyacyl-CoA dehydrogenase / enoyl-CoA hydratase / 3-hydroxybutyryl-CoA epimerase / enoyl-CoA isomerase: fadB.
  2-Octaprenyl-6-methoxy-1,4-benzoquinone <=> 2-Octaprenyl-3-methyl-6-methoxy-1,4-benzoquinone. 2-Octaprenyl-6-methoxy-1,4-benzoquinone + S-Adenosyl-L-methionine <=> 2-Octaprenyl-3-methyl-6-methoxy-1,4-benzoquinone + S-Adenosyl-L-homocysteine (R04990). Catalysed by demethylmenaquinone methyltransferase / 2-methoxy-6-polyprenyl-1,4-benzoquinol methylase: ubiE.
  Ethanol <=> Acetaldehyde. Ethanol + 2 Ferricytochrome c <=> 2 Ferrocytochrome c + Acetaldehyde + 2 H+ (R05198, EC 1.1.2.8). Catalysed by alcohol dehydrogenase (cytochrome c): exaA (MARHY3265), exaA (MARHY3268).
  2-Octaprenyl-3-methyl-5-hydroxy-6-methoxy-1,4-benzoquinone <=> Ubiquinone-8. 2-Octaprenyl-3-methyl-5-hydroxy-6-methoxy-1,4-benzoquinone + S-Adenosyl-L-methionine <=> Ubiquinone-8 + S-Adenosyl-L-homocysteine (R05614, EC 2.1.1.64). Catalysed by 2-polyprenyl-6-hydroxyphenyl methylase / 3-demethylubiquinone-9 3-methyltransferase: ubiG.
  Dihydro-heme d1 <=> Heme d1. Dihydro-heme d1 + Acceptor <=> Heme d1 + Reduced acceptor (R12698). Catalysed by dihydro-heme d1 dehydrogenase: nirN (MARHY3071).
  UDP-glucose <=> D-Glucose 1-phosphate. UTP + D-Glucose 1-phosphate <=> Diphosphate + UDP-glucose (R00289, EC 2.7.7.9). Catalysed by UTP--glucose-1-phosphate uridylyltransferase: galU (MARHY1623).
  D-Fructose <=> D-Fructose 6-phosphate. ATP + D-Fructose <=> ADP + D-Fructose 6-phosphate (R00760, EC 2.7.1.4). Catalysed by fructokinase: MARHY1392.
  (S)-3-Methyl-2-oxopentanoic acid + Enzyme N6-(lipoyl)lysine <=> [Dihydrolipoyllysine-residue (2-methylpropanoyl)transferase] S-(2-methylbutanoyl)dihydrolipoyllysine + CO2 (R04225, EC 1.2.4.4). Catalysed by 2-oxoisovalerate dehydrogenase E1 component subunit alpha: bckdhA (MARHY2009); 2-oxoisovalerate dehydrogenase E1 component subunit beta: bkdA2 (MARHY2010).
  Enzyme N6-(dihydrolipoyl)lysine + NAD+ <=> Enzyme N6-(lipoyl)lysine + NADH + H+ (R07618, EC 1.8.1.4). Catalysed by dihydrolipoyl dehydrogenase: MARHY1964, lpd, MARHY3382.

Other genes on the map
  plsX (MARHY1434): fatty acid/phospholipid synthesis protein [K03621; EC 2.3.1.274]
  pqq (MARHY1557): putative N-carbamoyl-D-amino acid hydrolase [K12251; EC 3.5.1.53]
  MARHY3425: conserved hypothetical protein, putative Acyl carrier protein involved in iron transport [K24111]
  MARHY3032: conserved hypothetical protein, putative sterol carrier domain, SCP (fragment) [K24843]

The pathway described above: Biosynthesis of secondary metabolites - Marinobacter nauticus ATCC 49840
KEGG pathway mhc01110

Modules complete in this genome
  Valine/isoleucine biosynthesis, pyruvate => valine / 2-oxobutanoate => isoleucine (M00019)
  Cysteine biosynthesis, serine => cysteine (M00021)
  Shikimate pathway, phosphoenolpyruvate + erythrose-4P => chorismate (M00022)
  Tryptophan biosynthesis, chorismate => tryptophan (M00023)
  Histidine biosynthesis, PRPP => histidine (M00026)
  Ubiquinone biosynthesis, prokaryotes, chorismate (+ polyprenyl-PP) => ubiquinol (M00117)
  Threonine biosynthesis, aspartate => homoserine => threonine (M00018)
  Heme biosynthesis, plants and bacteria, glutamate => heme (M00121)
  Leucine biosynthesis, 2-oxoisovalerate => 2-oxoisocaproate (M00432)
  Siroheme biosynthesis, glutamyl-tRNA => siroheme (M00846)
  dTDP-L-Rha biosynthesis, Glc-1P => dTDP-L-Rha (M00793)
  Ubiquinone biosynthesis, O2-independent, prokaryotes, chorismate (+ polyprenyl-PP) => ubiquinol (M00989)
  Petrobactin biosynthesis, spermidine => petrobactin (M01060)
